# Cardiolipin Biosynthesis CL(i-14:0/i-21:0/i-21:0/i-24:0) (PW617446)

Organism: Bos taurus
Category: Metabolic
Propagated by homology from PW509970

## Description
Cardiolipin (CL) is an important component of the inner mitochondrial membrane where it constitutes about 20% of the total lipid composition. It is essential for the optimal function of numerous enzymes that are involved in mitochondrial energy metabolism (Wikipedia). Cardiolipin biosynthesis occurs mainly in the mitochondria, but there also exists an alternative synthesis route for CDP-diacylglycerol that takes place in the endoplasmic reticulum. This second route may supplement this pathway. All membrane-localized enzymes are coloured dark green in the image. First, dihydroxyacetone phosphate (or glycerone phosphate) from glycolysis is used by the cytosolic enzyme glycerol-3-phosphate dehydrogenase [NAD(+)] to synthesize sn-glycerol 3-phosphate. Second, the mitochondrial outer membrane enzyme glycerol-3-phosphate acyltransferase esterifies an acyl-group to the sn-1 position of sn-glycerol 3-phosphate to form 1-acyl-sn-glycerol 3-phosphate (lysophosphatidic acid or LPA). Third, the enzyme 1-acyl-sn-glycerol-3-phosphate acyltransferase converts LPA into phosphatidic acid (PA or 1,2-diacyl-sn-glycerol 3-phosphate) by esterifying an acyl-group to the sn-2 position of the glycerol backbone. PA is then transferred to the inner mitochondrial membrane to continue cardiolipin synthesis. Fourth, magnesium-dependent phosphatidate cytidylyltransferase catalyzes the conversion of PA into CDP-diacylglycerol. Fifth, CDP-diacylglycerol--glycerol-3-phosphate 3-phosphatidyltransferase synthesizes phosphatidylglycerophosphate (PGP). Sixth, phosphatidylglycerophosphatase and protein-tyrosine phosphatase dephosphorylates PGP to form phosphatidylglycerol (PG). Last, cardiolipin synthase catalyzes the synthesis of cardiolipin by transferring a phosphatidyl group from a second CDP-diacylglycerol to PG. It requires a divalent metal cation cofactor.

## Proteins
Glycerol-3-phosphate dehydrogenase [NAD(+)], cytoplasmic (GPD1, Q5EA88); Glycerol-3-phosphate dehydrogenase [NAD(+)], cytoplasmic (GPD1, Q2HJE6); Phosphatidate cytidylyltransferase 2 (CDS2, A0JNC1); CDP-diacylglycerol--glycerol-3-phosphate 3-phosphatidyltransferase, mitochondrial (PGS1, Q2KJ28); Glycerol-3-phosphate acyltransferase; 1-Acyl-sn-glycerol-3-phosphate acyltransferase epsilon; Phosphatidylglycerophosphatase and protein-tyrosine phosphatase 1; Cardiolipin synthase

## Genes in the diagram
GPAM, AGPAT4, PTPMT1, CRLS1

## Metabolites
CDP-DG(i-14:0/i-21:0); CDP-DG(i-21:0/i-24:0); Coenzyme A; Cytidine monophosphate; Cytidine triphosphate; Dihydroxyacetone phosphate; Glycerol 3-phosphate; Hydrogen Ion; Isoheneicosanoyl-CoA; Isotetradecanoyl-CoA; LysoPA(i-14:0/0:0); NAD; NADH; PG(16:0/16:0); Phosphate; Pyrophosphate; Water

## Reactions among these elements
1. Dihydroxyacetone phosphate + NADH => Glycerol 3-phosphate + NAD; catalysed by Glycerol-3-phosphate dehydrogenase [NAD(+)], cytoplasmic (GPD1)
2. Isotetradecanoyl-CoA + Glycerol 3-phosphate => Coenzyme A + LysoPA(i-14:0/0:0); catalysed by Glycerol-3-phosphate acyltransferase